A KEGG organism pathway
Organism: Sulfurospirillum diekertiae JPD-1 (Prokaryotes > Bacteria > Campylobacterota > Sulfurospirillum)
Genes are placed on KEGG's reference pathway by orthology. The organism may not use every step.

Reactions:
- L-Glutamate => L-Glutamyl 5-phosphate. ATP + L-Glutamate <=> ADP + L-Glutamyl 5-phosphate (R00239, EC 2.7.2.11). Catalysed by glutamate 5-kinase: SJPD1_0615.
- L-Glutamyl 5-phosphate => L-Glutamate 5-semialdehyde. L-Glutamate 5-semialdehyde + Orthophosphate + NADP+ <=> L-Glutamyl 5-phosphate + NADPH + H+ (R03313, EC 1.2.1.41). Catalysed by glutamate-5-semialdehyde dehydrogenase: SJPD1_1593.

Name of this pathway: Carbapenem biosynthesis - Sulfurospirillum diekertiae JPD-1
KEGG pathway sulj00332
Class: Metabolism > Biosynthesis of other secondary metabolites

Carbapenems are broad-spectrum beta-lactam antibiotics, which are often considered as the antibiotics of last resort. A naturally occurring carbapenem, thienamycin, was first discovered in Streptomyces cattleya. This diagram shows how a simple carbapenem, carbapenem-3-carboxylate, is synthesized from malonyl-CoA and pyrroline-5-carboxylate. For structurally complex carbapenems, such as thienamycin, olivanic acid, epi-thienamycin and carbapenems of the OA-6129 group, uncertainty remains about the mechanism and timing for the inversion of the C-5 carbapenam bridgehead, the desaturation of the C-2/C-3 bond and the attachment of the C-2 and C-6 side chains.
